PWY-8187 in an organism or community that the file does not name
Subsystem of filtered-Reactions.tbl (DriesClose/Validation-PaRMMoSaHN), a genome-scale metabolic model of an organism or community that the file does not name. It holds 6 reactions and 1 gene.

1. Carbamoyl-phosphate:L-ornithine carbamoyltransferase, EC 2.1.3.3
   Carbamoylphosphate + Ornithine => H+ + Phosphate + Citrulline  (cytosol)

2. trans-4-Hydroxy-L-proline:NAD+ 5-oxidoreductase, EC 1.5.1.2
   NAD + trans-4-Hydroxy-L-proline => 2 H+ + NADH + 3-Hydroxy-L-1-pyrroline-5-carboxylate  (cytosol)
   Genes: OCPOBL_12230

3. trans-4-Hydroxy-L-proline:NADP+ 5-oxidoreductase, EC 1.5.1.2
   NADP + trans-4-Hydroxy-L-proline => 2 H+ + NADPH + 3-Hydroxy-L-1-pyrroline-5-carboxylate  (cytosol)
   Genes: OCPOBL_12230

4. L-Proline:NAD+ 5-oxidoreductase, EC 1.5.1.2
   2 H+ + NADH + 1-Pyrroline-5-carboxylate => NAD + L-Proline  (cytosol)
   Genes: OCPOBL_12230

5. proline oxidase, EC 1.5.1.2
   L-Proline + Ubiquinone-8 => H+ + 1-Pyrroline-5-carboxylate + Ubiquinol-8  (cytosol)
   Genes: OCPOBL_12230

6. L-Proline:NADP+ 5-oxidoreductase, EC 1.5.1.2
   2 H+ + NADPH + 1-Pyrroline-5-carboxylate => NADP + L-Proline  (cytosol)
   Genes: OCPOBL_12230